Glycerophospholipid metabolism in Latilactobacillus sakei
Subsystem of Lactobacillus sakei strain RI-403 (Tjmoutinho/Lactobacillus), a genome-scale metabolic model of Latilactobacillus sakei. It holds 9 reactions and 10 genes.
The model file names no subsystems; reactions are grouped by the subsystem or pathway that their identifiers have in BiGG, VMH, KEGG or MetaCyc, so a group may be only a fragment of its pathway.

- H2O + Glycerophosphocholine → H+ + Glycerol-3-phosphate + Choline in the cytosol. sn-Glycero-3-phosphocholine glycerophosphohydrolase (EC 3.1.4.2, 3.1.4.46), encoded by 1599__SBML_DOT&SBML_DOT__peg_._1793 or 1599__SBML_DOT&SBML_DOT__peg_._1815 or 1599__SBML_DOT&SBML_DOT__peg_._64.
- NADP + Glycerol-3-phosphate ⇌ NADPH + H+ + Glycerone-phosphate in the cytosol. sn-Glycerol-3-phosphate:NADP+ 2-oxidoreductase (EC 1.1.1.94), encoded by 1599__SBML_DOT&SBML_DOT__peg_._1218 or 1599__SBML_DOT&SBML_DOT__peg_._1218.
- NAD + Glycerol-3-phosphate ⇌ NADH + H+ + Glycerone-phosphate in the cytosol. sn-Glycerol-3-phosphate:NAD+ 2-oxidoreductase (EC 1.1.1.8, 1.1.1.94), encoded by 1599__SBML_DOT&SBML_DOT__peg_._1218 or 1599__SBML_DOT&SBML_DOT__peg_._1218.
- FAD + H+ + Glycerol-3-phosphate ⇌ Glycerone-phosphate + FADH2 in the cytosol. sn-Glycerol-3-phosphate:(acceptor) 2-oxidoreductase (EC 1.1.5.3, 1.1.99.5), encoded by 1599__SBML_DOT&SBML_DOT__peg_._188.
- H2O + Glycerophosphoethanolamine ⇌ H+ + Glycerol-3-phosphate + Aminoethanol in the cytosol. sn-Glycero-3-phosphoethanolamine glycerophosphohydrolase (EC 3.1.4.2, 3.1.4.46), encoded by 1599__SBML_DOT&SBML_DOT__peg_._1793 or 1599__SBML_DOT&SBML_DOT__peg_._1815 or 1599__SBML_DOT&SBML_DOT__peg_._64.
- CTP + Glycerol-3-phosphate ⇌ PPi + CDPglycerol in the cytosol. CTP:sn-glycerol-3-phosphate cytidylyltransferase (EC 2.7.7.39), encoded by 1599__SBML_DOT&SBML_DOT__peg_._1051.
- Aminoethanol ⇌ NH3 + Acetaldehyde in the cytosol. ethanolamine ammonia-lyase (acetaldehyde-forming) (EC 4.3.1.7), encoded by 1599__SBML_DOT&SBML_DOT__peg_._192 or 1599__SBML_DOT&SBML_DOT__peg_._516.
- ATP + Choline ⇌ ADP + H+ + Phosphocholine in the cytosol. ATP:choline phosphotransferase (EC 2.7.1.32), encoded by 1599__SBML_DOT&SBML_DOT__peg_._1463.
- CTP + Phosphoethanolamine ⇌ PPi + CDPethanolamine in the cytosol. CTP:ethanolamine-phosphate cytidylyltransferase (EC 2.7.7.14), encoded by 1599__SBML_DOT&SBML_DOT__peg_._1132.

Genes: 1599__SBML_DOT&SBML_DOT__peg_._192, 1599__SBML_DOT&SBML_DOT__peg_._516, 1599__SBML_DOT&SBML_DOT__peg_._1218, 1599__SBML_DOT&SBML_DOT__peg_._1793, 1599__SBML_DOT&SBML_DOT__peg_._1815, 1599__SBML_DOT&SBML_DOT__peg_._64, 1599__SBML_DOT&SBML_DOT__peg_._1132, 1599__SBML_DOT&SBML_DOT__peg_._1463, 1599__SBML_DOT&SBML_DOT__peg_._188, 1599__SBML_DOT&SBML_DOT__peg_._1051